SRR9220362.asm1 (Gibbons-Lab/2021_microbiome_course_data): Amino acid metabolism: Valine, Leucine and Isoleucine biosynthesis
Organism: an organism or community that the file does not name
3 reactions and 3 genes.
The model file names no subsystems; reactions are grouped by the subsystem or pathway that their identifiers have in BiGG, VMH, KEGG or MetaCyc, so a group may be only a fragment of its pathway.

1. Acetolactate synthase (step 2) (ACLSb)
   2-(alpha-Hydroxyethyl)thiamine diphosphate + Pyruvate -> (S)-2-Acetolactate + Thiamine diphosphate  (cytosol)
   Genes: k141_16_204 or k141_16_205

2. Ketol-acid reductoisomerase (KARI_1)
   (S)-2-Aceto-2-hydroxybutanoate -> (R)-3-Hydroxy-3-methyl-2-oxopentanoate  (cytosol)
   Genes: k141_16_43

3. Ketol-acid reductoisomerase, (R)-2,3-Dihydroxy-3-methylpentanoate forming (KARI_23dhmp_1)
   (R)-3-Hydroxy-3-methyl-2-oxopentanoate + H+ + NADPH -> (R)-2,3-Dihydroxy-3-methylpentanoate + NADP+  (cytosol)
   Genes: k141_16_43

Genes: k141_16_204, k141_16_205, k141_16_43